Pyruvate metabolism in an organism or community that the file does not name
Subsystem of 1496.16375.PATRIC.KEGGprot.bhi (csbl/cdifficile_diet_interactions), a genome-scale metabolic model of an organism or community that the file does not name. It holds 9 reactions and 29 genes.
The model file names no subsystems; reactions are grouped by the subsystem or pathway that their identifiers have in BiGG, VMH, KEGG or MetaCyc, so a group may be only a fragment of its pathway.
The model names genes by KEGG entries, such as aaq:AOC05_04190. These are probably homologs, not this organism's own genes.

1. Glyoxalase Ii, EC 3.1.2.6
   (R)-S-Lactoylglutathione + H2O <=> GSH + H+ + D-Lactate  (cytosol)
   Genes: aaq:AOC05_04190 or sdp:NCTC12225_02604 or amal:I607_02915 or roc:HF520_14930 or cno:NT01CX_1846 or ckl:CKL_3322 or cdf:CD630_27420 or asul:DFR86_10350 or haxi:HAALTHF_35130n or dpi:BN4_11624 or cck:Ccar_10345 or hals:D7D81_11320 or paej:H70737_11670

2. (R)-S-Lactoylglutathione methylglyoxal-lyase (isomerizing), EC 4.4.1.5
   (R)-S-Lactoylglutathione <=> 2-Oxopropanal + GSH  (cytosol)
   Genes: pdu:PDUR_27595 or efc:EFAU004_01644 or gfe:Gferi_04810 or pdc:CDIF630_03933 or cdf:CD630_11340

3. D-Lactate Dehydrogenase, EC 1.1.1.28
   NAD + D-Lactate <=> NADH + Pyruvate + H+  (cytosol)
   Genes: cdf:CD630_03940

4. Pyruvate Formate Lyase, EC 2.3.1.54
   CoA + Pyruvate <=> Acetyl-CoA + Formate  (cytosol)
   Genes: anr:Ana3638_14630 or ctae:BGI42_07810 or cazo:G3A45_10220 or cdf:CD630_07590 or pca:Pcar_1397

5. NTP:pyruvate O2-phosphotransferase, EC 2.7.1.40
   NTP + Pyruvate <=> NDP + Phosphoenolpyruvate + H+  (cytosol)
   Genes: cdc:CD196_3170

6. 'malic' enzyme, EC 1.1.1.38, 1.1.1.39
   L-Malate + NAD <=> NADH + CO2 + Pyruvate  (cytosol)
   Genes: pdc:CDIF630_01141

7. Ppdk, EC 2.7.9.1
   ATP + Phosphate + Pyruvate => PPi + AMP + Phosphoenolpyruvate + 2 H+  (cytosol)
   Genes: cdc:CD196_2254

8. ATP:pyruvate, water phosphotransferase, EC 2.7.9.2
   H2O + ATP + Pyruvate => Phosphate + AMP + Phosphoenolpyruvate + 3 H+  (cytosol)
   Genes: bsu:BSU35190

9. Lactate Racemase, EC 5.1.2.1
   L-Lactate <=> D-Lactate  (cytosol)
   Genes: cdf:CD630_11700

Genes: aaq:AOC05_04190, sdp:NCTC12225_02604, amal:I607_02915, roc:HF520_14930, cno:NT01CX_1846, ckl:CKL_3322, cdf:CD630_27420, asul:DFR86_10350, haxi:HAALTHF_35130n, dpi:BN4_11624, cck:Ccar_10345, hals:D7D81_11320, paej:H70737_11670, anr:Ana3638_14630, ctae:BGI42_07810, cazo:G3A45_10220, cdf:CD630_07590, pca:Pcar_1397, pdu:PDUR_27595, efc:EFAU004_01644, gfe:Gferi_04810, pdc:CDIF630_03933, cdf:CD630_11340, cdc:CD196_3170, pdc:CDIF630_01141, cdc:CD196_2254, cdf:CD630_03940, bsu:BSU35190, cdf:CD630_11700